A KEGG organism pathway
Organism: Staphylococcus aureus subsp. aureus FDAARGOS_5 (Prokaryotes > Bacteria > Bacilli > Staphylococcus)
Derived from the reference map by orthology, which does not show that the pathway is active here.

## Genes
* recJ (X998_1658): single-stranded-DNA-specific exonuclease RecJ [K07462; EC 3.1.-.-]
* X998_0326: Single-stranded DNA-binding protein 2 [K03111]
* X998_0423: single-stranded DNA-binding protein [K03111]
* X998_2076: single-stranded DNA-binding protein [K03111]
* X998_0004: DNA replication and repair protein RecF [K03629]
* recO (X998_1591): DNA repair protein RecO [K03584]
* X998_0507: recombination protein RecR [K06187]
* recA (X998_1288): DNA recombination/repair protein RecA [K03553]
* X998_1704: DNA polymerase I [K02335; EC 2.7.7.7]
* X998_1664: Holliday junction branch migration protein RuvA [K03550]
* X998_1663: Holliday junction branch migration DNA helicase RuvB [K03551; EC 5.6.2.4]
* X998_1228: DNA helicase RecG [K03655; EC 5.6.2.4]
* X998_1642: ATP-dependent RecD-like DNA helicase [K03581; EC 3.1.11.5]
* X998_1718: DNA polymerase III subunit alpha [K02337; EC 2.7.7.7]
* polC (X998_1265): DNA polymerase III subunit alpha [K03763; EC 2.7.7.7]
* X998_0002: DNA polymerase III subunit beta [K02338; EC 2.7.7.7]
* X998_0505: DNA polymerase III subunit gamma/tau [K02343; EC 2.7.7.7]
* X998_1611: DNA polymerase III subunit delta [K02340; EC 2.7.7.7]
* X998_0514: DNA polymerase III subunit delta' [K02341; EC 2.7.7.7]
* X998_1949: DNA polymerase III subunit epsilon [K02342; EC 2.7.7.7]
* X998_1212: primosomal protein N' [K04066; EC 5.6.2.4]

This pathway is Homologous recombination - Staphylococcus aureus subsp. aureus FDAARGOS_5.
KEGG pathway sauf03440
Class: Genetic Information Processing > Replication and repair

Homologous recombination (HR) is essential for the accurate repair of DNA double-strand breaks (DSBs), potentially lethal lesions. HR takes place in the late S-G2 phase of the cell cycle and involves the generation of a single-stranded region of DNA, followed by strand invasion, formation of a Holliday junction, DNA synthesis using the intact strand as a template, branch migration and resolution. It is investigated that RecA/Rad51 family proteins play a central role. The breast cancer susceptibility protein Brca2 and the RecQ helicase BLM (Bloom syndrome mutated) are tumor suppressors that maintain genome integrity, at least in part, through HR.
